One subsystem of KBase model GCF_000972245.3, a genome-scale metabolic model of Priestia filamentosa: 17 reactions and 29 genes.
The model file names no subsystems; reactions are grouped by the subsystem or pathway that their identifiers have in BiGG, VMH, KEGG or MetaCyc, so a group may be only a fragment of its pathway.

1. (R)-Glycerate:NAD+ oxidoreductase, EC 1.1.1.60
   NAD + Glycerate <=> NADH + H+ + Tartronate semialdehyde  (cytosol)
   Genes: BEH_RS05080 and BEH_RS01210

2. (R)-Glycerate:NADP+ oxidoreductase, EC 1.1.1.60
   NADP + Glycerate <=> NADPH + H+ + Tartronate semialdehyde  (cytosol)
   Genes: BEH_RS05080 and BEH_RS01210

3. isocitrate glyoxylate-lyase (succinate-forming), EC 4.1.3.1
   Isocitrate <=> Succinate + Glyoxalate  (cytosol)
   Genes: BEH_RS03550

4. Glycolate:NADP+ oxidoreductase, EC 1.1.1.26, 1.1.1.79
   NADP + Glycolate <=> NADPH + Glyoxalate + H+  (cytosol)
   Genes: BEH_RS01290

5. Glycolate:NAD+ oxidoreductase, EC 1.1.1.26, 1.1.1.29, 1.1.99.14
   NAD + Glycolate <=> NADH + Glyoxalate + H+  (cytosol)
   Genes: BEH_RS01290

6. aldehyde dehydrogenase (glyoxylate, NAD)
   H2O + NAD + Glyoxalate <=> NADH + 2 H+ + Oxalate  (cytosol)
   Genes: BEH_RS11990 and BEH_RS13495 and BEH_RS13115 and BEH_RS14635 and BEH_RS03245 and BEH_RS13365 and BEH_RS02425 and BEH_RS09465

7. 4-hydroxy-2-oxoglutarate glyoxylate-lyase (pyruvate-forming), EC 4.1.3.16, 4.1.3.42
   4-Hydroxy-2-oxoglutarate <=> Pyruvate + Glyoxalate  (cytosol)
   Genes: BEH_RS08915 and BEH_RS05730 and BEH_RS11055

8. glycolaldehyde:NAD+ oxidoreductase, EC 1.2.1.21
   H2O + NAD + Glycolaldehyde => NADH + 2 H+ + Glycolate  (cytosol)
   Genes: BEH_RS08995

9. Glycolate:oxygen 2-oxidoreductase, EC 1.1.3.15
   O2 + Glycolate => H2O2 + Glyoxalate  (cytosol)
   Genes: BEH_RS04735

10. (R)-3-Hydroxybutanoyl-CoA:NADP+ oxidoreductase, EC 1.1.1.36
   NADP + (R)-3-Hydroxybutanoyl-CoA <=> NADPH + H+ + Acetoacetyl-CoA  (cytosol)
   Genes: BEH_RS04725

11. hydrogen-peroxide:hydrogen-peroxide oxidoreductase, EC 1.11.1.21, 1.11.1.6
   2 H2O2 => 2 H2O + O2  (cytosol)
   Genes: BEH_RS12060 and BEH_RS25030 and BEH_RS22620 and BEH_RS05980

12. tartrate dehydrogenase, EC 1.1.1.93
   NAD + Tartrate <=> NADH + H+ + Oxaloglycolate  (cytosol)
   Genes: BEH_RS14155

13. meso-Tartaric acid:NAD+ oxidoreductase, EC 1.1.1.93
   NAD + meso-Tartrate <=> NADH + H+ + Oxaloglycolate  (cytosol)
   Genes: BEH_RS14155

14. 10-Formyltetrahydrofolate amidohydrolase, EC 3.5.1.10
   H2O + 10-Formyltetrahydrofolate => Formate + H+ + Tetrahydrofolate  (cytosol)
   Genes: BEH_RS06120

15. Formate:NAD+ oxidoreductase, EC 1.17.1.9, 1.2.1.2
   NAD + Formate => NADH + CO2  (cytosol)
   Genes: BEH_RS12240 or BEH_RS24025 or BEH_RS12235

16. L-Glutamate:ferredoxin oxidoreductase (transaminating), EC 1.4.7.1
   2 L-Glutamate + 2 Oxidizedferredoxin <=> 2-Oxoglutarate + L-Glutamine + 2 H+ + 2 Reducedferredoxin  (cytosol)
   Genes: BEH_RS15725

17. 2-Phosphoglycolate phosphohydrolase, EC 3.1.3.18
   H2O + 2-Phosphoglycolate => Phosphate + Glycolate  (cytosol)
   Genes: BEH_RS08065

Subsystem: Glyoxylate and dicarboxylate metabolism